191610.3 (emmamglass/ProbioticsAndWomensHealth): Ubiquinone and other terpenoid-quinone biosynthesis
Organism: Corynebacterium atypicum
20 reactions and 14 genes.
The model file names no subsystems; reactions are grouped by the subsystem or pathway that their identifiers have in BiGG, VMH, KEGG or MetaCyc, so a group may be only a fragment of its pathway.
Gene identifiers with a prefix, such as gog:C1280_12740, appear to be sequence matches in KEGG and can belong to other species.

- 2-Octaprenyl-3-methyl-5-hydroxy-6-methoxy-1,4-benzoquinone + S-Adenosyl-L-methionine <=> Ubiquinone-8 + S-Adenosyl-homocysteine + 3 H+ in the cytosol. R05614 (EC 2.1.1.64), encoded by gog:C1280_12740 or rha:RHA1_ro05098.
- 2-Octaprenyl-6-hydroxyphenol + S-Adenosyl-L-methionine <=> 2-Octaprenyl-6-methoxyphenol + S-Adenosyl-homocysteine + H+ in the cytosol. S-Adenosyl-L-Methionine:3-(All-Trans-Octaprenyl)Benzene-1,2-Diol 2-O-Methyltransferase (EC 2.1.1.222), encoded by gog:C1280_12740 or rha:RHA1_ro05098.
- 3-Polyprenylcatechol + S-Adenosyl-L-methionine <=> 2-Polyprenyl-6-methoxyphenol + S-Adenosyl-homocysteine + H+ in the cytosol. S-Adenosyl-L-Methionine:3-Polyprenylcatechol 1-O-Methyltransferase; (EC 2.1.1.-, 2.1.1.222), encoded by gog:C1280_12740 or rha:RHA1_ro05098.
- 2-Polyprenyl-3-methyl-5-hydroxy-6-methoxy-1,4-benzoquinone + S-Adenosyl-L-methionine <=> Q + S-Adenosyl-homocysteine in the cytosol. R08781 (EC 2.1.1.114, 2.1.1.64), encoded by gog:C1280_12740 or rha:RHA1_ro05098.
- 2-Polyprenyl-6-methoxy-1,4-benzoquinone + S-Adenosyl-L-methionine <=> 2-Polyprenyl-3-methyl-6-methoxy-1,4-benzoquinone + S-Adenosyl-homocysteine + H+ in the cytosol. R08774 (EC 2.1.1.201), encoded by cax:CATYP_01795 or daf:Desaf_2499.
- 2dmmq7 + S-Adenosyl-L-methionine <=> mql7 + S-Adenosyl-homocysteine + H+ in the cytosol. S-Adenosyl-L-Methione:Demethylmenaquinone Methyltransferase (EC 2.1.1.163), encoded by cax:CATYP_01795 or daf:Desaf_2499.
- Demethylmenaquinol + S-Adenosyl-L-methionine <=> Menaquinol + S-Adenosyl-homocysteine + H+ in the cytosol. S-adenosyl-L-methione:demethylmenaquinol methyltransferase (EC 2.1.1.163), encoded by cax:CATYP_01795 or daf:Desaf_2499.
- NADH + H+ + mql7 <=> NAD + Menaquinol in the cytosol. Nadh:Menaquinone Oxidoreductase (EC 1.6.5.2), encoded by emg:BBD33_11400.
- L-Tyrosine + 2-Oxoglutarate <=> L-Glutamate + p-hydroxyphenylpyruvate in the cytosol. Tyrosine Transaminase (EC 2.6.1.1, 2.6.1.5, 2.6.1.57), encoded by cax:CATYP_00485.
- delta-Tocopherol + S-Adenosyl-L-methionine => beta-Tocopherol + S-Adenosyl-homocysteine + H+ in the cytosol. RXN-2562 (EC 2.1.1.95), encoded by apn:Asphe3_18330.
- gamma-Tocopherol + S-Adenosyl-L-methionine => Vitamin E + S-Adenosyl-homocysteine + H+ in the cytosol. S-adenosyl-L-methionine:gamma-tocopherol 5-O-methyltransferase (EC 2.1.1.95), encoded by apn:Asphe3_18330.
- 2-Octaprenyl-6-methoxy-1,4-benzoquinone + S-Adenosyl-L-methionine => 2-Octaprenyl-3-methyl-6-methoxy-1,4-benzoquinone + S-Adenosyl-homocysteine + H+ in the cytosol. rxn03397_c (EC 2.1.1.201), encoded by cax:CATYP_01795 or daf:Desaf_2499.
- Chorismate <=> Isochorismate in the cytosol. Menf (EC 5.4.4.2, 5.4.99.6), encoded by cax:CATYP_06080.
- Isochorismate + 2-Oxoglutarate + H+ => 2-Succinyl-5-enolpyruvyl-6-hydroxy-3-cyclohexene-1-carboxylate + CO2 in the cytosol. Sephchc Synthase (EC 2.2.1.9), encoded by cax:CATYP_01780.
- SHCHC => H2O + Succinylbenzoate in the cytosol. (1R,6R)-6-hydroxy-2-succinylcyclohexa-2,4-diene-1-carboxylate hydrolyase (2-succinylbenzoate-forming) (EC 4.2.1.113), encoded by cfk:CFRA_01735.
- Succinylbenzoate + ATP + CoA => Succinylbenzoyl-CoA + PPi + AMP + H+ in the cytosol. O-Succinylbenzoate:CoA ligase (AMP-forming) (EC 6.2.1.26), encoded by cax:CATYP_01750.
- Succinylbenzoyl-CoA + H+ <=> H2O + 1,4-Dihydroxy-2-naphthoyl-CoA in the cytosol. Naphthoate Synthase (EC 4.1.3.36), encoded by caqu:CAQU_01525.
- 1,4-Dihydroxy-2-naphthoyl-CoA + H2O => 1-4-Dihydroxy-2-naphthoate + CoA + H+ in the cytosol. 1,4-dihydroxy-2-naphthoyl-CoA hydrolase (EC 3.1.2.28), encoded by cax:CATYP_05440.
- Phytyl diphosphate + 1-4-Dihydroxy-2-naphthoate => Demethylphylloquinone + CO2 + PPi + 2 H+ in the cytosol. rxn04673 (EC 2.5.1.-), encoded by cax:CATYP_01740.
- Demethylphylloquinone + S-Adenosyl-L-methionine => Vitamin K1 + S-Adenosyl-homocysteine + H+ in the cytosol. rxn04674 (EC 2.1.1.163), encoded by cax:CATYP_01795 or daf:Desaf_2499.

Genes: cax:CATYP_05440, gog:C1280_12740, rha:RHA1_ro05098, cax:CATYP_00485, cax:CATYP_01780, caqu:CAQU_01525, apn:Asphe3_18330, cax:CATYP_01795, daf:Desaf_2499, cax:CATYP_01750, cax:CATYP_01740, cax:CATYP_06080, emg:BBD33_11400, cfk:CFRA_01735